One subsystem of SRR9205974.asm1 (Gibbons-Lab/2021_microbiome_course_data), a genome-scale metabolic model of an organism or community that the file does not name: 8 reactions and 2 genes.
The model file names no subsystems; reactions are grouped by the subsystem or pathway that their identifiers have in BiGG, VMH, KEGG or MetaCyc, so a group may be only a fragment of its pathway.

1. CHOLINE-SULFATASE-RXN, EC 3.1.6.6
   Choline sulfate + H2O => Choline + H+ + Sulfate  (cytosol)
   Genes: k141_1258_229

2. Carnitine 3 dehydrogenase
   L-Carnitine + NAD+ => 3 dehydrocarnitine + H+ + NADH  (cytosol)

3. 3 oxoacid CoA transferase  Succinyl CoA dehydrocarnitine
   3 dehydrocarnitine + Succinyl-CoA => 3 dehydrocarnitine coenzyme A + Succinate  (cytosol)

4. Glycine betaine CoA C acetyltransferase
   CoA + 3 dehydrocarnitine coenzyme A <=> Acetyl-CoA + Glycine betaine coenzyme A  (cytosol)

5. Glycine betaine CoA thioesterase
   Glycine betaine coenzyme A + H2O => CoA + Glycine betaine + H+  (cytosol)

6. Glycine betaine demethylase
   Glycine betaine + H2O + O2 => N,N-Dimethylglycine + Formaldehyde + Hydrogen peroxide  (cytosol)

7. Dimethylglycine dehydrogenase
   N,N-Dimethylglycine + H2O + NAD+ <=> Formaldehyde + H+ + NADH + Sarcosine  (cytosol)

8. Sarcosine oxidase  tetrahydrofolate dependent
   O2 + Sarcosine + 5,6,7,8-Tetrahydrofolate => Glycine + Hydrogen peroxide + 5,10-Methylenetetrahydrofolate  (cytosol)
   Genes: k141_1250_24

Genes: k141_1258_229, k141_1250_24

Subsystem: Alternate Carbon and Nitrogen source, Amines and Polyamines Metabolism